# Exopolysaccharide biosynthesis - Aureimonas sp. OT7
KEGG pathway aala00543
Organism: Aureimonas sp. OT7 (Prokaryotes > Bacteria > Alphaproteobacteria > Aureimonas)
The steps and any description are KEGG's general ones. This genome's genes are matched to them by orthology.
Class: Metabolism > Glycan biosynthesis and metabolism

Extracellular polysaccharides or exopolysaccharides (EPS) are diverse macromolecules synthesized by microorganisms and secreted into the surrounding environment. Major parts of biofilms for bacterial communities are formed by exopolysaccharides, such as colonic acid, alginate, Psl polysaccharide, poly-N-acetyl-glucosamine and vibrio polysaccharide. Other examples of EPSs include amylovoran and stewartan in plant-pathogenic bacteria, as well as industrially used xanthan.

Genes
- cysE (IGS74_14505): serine O-acetyltransferase [K00640; EC 2.3.1.30]
- IGS74_15130: serine acetyltransferase [K00640; EC 2.3.1.30]
- IGS74_19315: sugar transferase [K16566]
- IGS74_19280: glycosyltransferase family 2 protein [K16557; EC 2.4.-.-]
- IGS74_19285: glycosyl transferase family 1 [K16558; EC 2.-.-.-]
- IGS74_19275: glycosyltransferase family 2 protein [K16556; EC 2.4.-.-]
- IGS74_19270: glycosyltransferase family 2 protein [K16555; EC 2.4.-.-]
- IGS74_19305: glycosyltransferase family 2 protein [K16564; EC 2.4.-.-]
- IGS74_19300: glycosyltransferase family 2 protein [K16562; EC 2.4.-.-]
